# Taurine and hypotaurine metabolism - Citrobacter sp. LUTT5
KEGG pathway citr00430
Organism: Citrobacter sp. LUTT5 (Prokaryotes > Bacteria > Enterobacteria > Citrobacter)
Derived from the reference map by orthology, which does not show that the pathway is active here.
Only part of this genome's gene assignments is listed here.
Class: Metabolism > Metabolism of other amino acids

Reactions
Taurine => 5-L-Glutamyl-taurine. (5-L-Glutamyl)-peptide + Taurine <=> Peptide + 5-L-Glutamyl-taurine (R01687, EC 2.3.2.2). Catalysed by gamma-glutamyltranspeptidase / glutathione hydrolase: GUC46_01365.
Taurine => Aminoacetaldehyde + Sulfite. Taurine + 2-Oxoglutarate + Oxygen <=> Sulfite + Aminoacetaldehyde + Succinate + CO2 (R05320, EC 1.14.11.17). Catalysed by taurine dioxygenase: tauD (GUC46_18030).
